One subsystem of AGORA2 Porphyromonas gingivalis ATCC 33277, a genome-scale metabolic model of Porphyromonas gingivalis ATCC 33277, version 2.01: 6 reactions and 11 genes.
Reactions are grouped by the subsystem they have in other AGORA2 strains.

1. GTP:alpha-D-glucose-1-phosphate guanylyltransferase
   D-Glucose 1-phosphate + GTP + H+ -> GDP-glucose + Diphosphate  (cytoplasm)
   Genes: kdsB or CF001_RS19110

2. CDP-3,6-dideoxy-D-glucose 2-epimerase
   CDP-3,6-dideoxy-D-glucose <-> CDP-3,6-dideoxy-D-mannose  (cytoplasm)
   Genes: CF001_RS11215

3. Glucose-1-Phosphate Thymidylyltransferase, EC 2.7.7.24
   dTTP + D-Glucose 1-phosphate + H+ -> dTDP-glucose(2-) + Diphosphate  (cytoplasm)
   Genes: CF001_RS12775 or rfbA

4. DTDPglucose 4, 6-Dehydratase, EC 4.2.1.46
   dTDP-glucose(2-) -> dTDP-4-dehydro-6-deoxy-alpha-D-glucose(2-) + H2O  (cytoplasm)
   Genes: rfbB or CF001_RS12790

5. ADP:D-ribose-5-phosphate adenylyltransferase
   ADP + H+ + alpha-D-Ribose 5-phosphate <-> ADPribose + phosphate  (cytoplasm)
   Genes: PGN_RS09745 or CF001_RS20610

6. ATP:D-ribose-5-phosphate 1-phosphotransferase
   ATP + alpha-D-Ribose 5-phosphate <-> ADP + H+ + D-Ribose 1,5-bisphosphate  (cytoplasm)
   Genes: CF001_RS15275 or PGN_RS04895

Subsystem: Nucleotide sugar metabolism